One subsystem of m9-EX_glc__D_e:10.0-EX_gly_e:3.33Context_Model (extrevaro/e-merlin), a genome-scale metabolic model of Escherichia coli str. K-12 substr. MG1655: 11 reactions and 10 genes.
The model file names no subsystems; reactions are grouped by the subsystem or pathway that their identifiers have in BiGG, VMH, KEGG or MetaCyc, so a group may be only a fragment of its pathway.

- L-Homoserine + Succinyl-CoA -> Coenzyme A + O-Succinyl-L-homoserine in the cytosol. Homoserine O-succinyltransferase (EC 2.3.1.46), encoded by metA [b4013].
- L-Cysteine + O-Succinyl-L-homoserine -> L-Cystathionine + H+ + Succinate in the cytosol. O-succinylhomoserine lyase (L-cysteine) (EC 2.5.1.48), encoded by metB [b3939].
- L-Cystathionine + H2O -> L-Homocysteine + Ammonium + Pyruvate in the cytosol. Cystathionine b-lyase (EC 4.4.1.8), encoded by malY [b1622] or metC [b3008].
- S-Adenosyl-L-methionine + L-Homocysteine -> S-Adenosyl-L-homocysteine + H+ + L-Methionine in the cytosol. Homocysteine S-methyltransferase (EC 2.1.1, 2.1.1.10), encoded by mmuM [b0261].
- S-Adenosyl-L-homocysteine + H2O -> Adenine + S-Ribosyl-L-homocysteine in the cytosol. S-adenosylhomocysteine nucleosidase (EC 3.2.2.9), encoded by mtn [b0159].
- S-Ribosyl-L-homocysteine -> 4,5-dihydroxy-2,3-pentanedione + L-Homocysteine in the cytosol. S-ribosylhomocysteine cleavage enzyme (EC 4.4.1.21), encoded by luxS [b2687].
- 4,5-dihydroxy-2,3-pentanedione -> (2R,4S)-2-methyl-2,4-dihydroxydihydrofuran-3-one in the cytosol. 4,5-dihydroxy-2,3-pentanedione cyclization (spontaneous), spontaneous (no gene).
- H2O + (2R,4S)-2-methyl-2,4-dihydroxydihydrofuran-3-one -> (2R,4S)-2-methyl-2,3,3,4-tetrahydroxytetrahydrofuran in the cytosol. (2R,4S)-2-methyl-2,3,3,4-tetrahydroxytetrahydrofuran synthesis (spontaneous), spontaneous (no gene).
- L-Homocysteine + S-Methyl-L-methionine -> H+ + 2 L-Methionine in the cytosol. Homocysteine Methyltransferase (EC 2.1.1.10), encoded by mmuM [b0261].
- ATP C10H12N5O13P3 + H2O + L-Methionine -> S-Adenosyl-L-methionine + Phosphate + Diphosphate in the cytosol. Methionine adenosyltransferase (EC 2.5.1.6), encoded by metK [b2942].
- 5-Methyltetrahydrofolate + L-Homocysteine -> H+ + L-Methionine + 5,6,7,8-Tetrahydrofolate in the cytosol. Methionine synthase (EC 2.1.1.13), encoded by metE [b3829] or metH [b4019].

Genes: mtn, malY, metC, mmuM, metA, metK, metE, metH, metB, luxS

Subsystem: Methionine Metabolism